Automatically generated from KEGG database (eljungqvist/eciGEL): Nitrogen metabolism
Organism: an organism or community that the file does not name
3 reactions and 5 genes.

1. ethylnitronate:oxygen 2-oxidoreductase (nitrite-forming) (R00025), EC 1.13.12.16
   Oxygen + Reduced FMN + Ethylnitronate <-> H2O + FMN + 2 H+ + Acetaldehyde + Nitrite  (cytosol)
   Genes: IB49_01360
   Note: Included by getKEGGModelForOrganism (using HMMs)

2. nitrite:quinone oxidoreductase (R09497), EC 1.7.5.1
   Nitrate + Hydroquinone (C15603) <-> H2O + Nitrite + Quinone  (cytosol)
   Genes: IB49_01145 or IB49_01150 or IB49_01160
   Note: Included by getKEGGModelForOrganism (using HMMs)

3. nitrite:ferredoxin oxidoreductase (R00791), EC 1.7.7.2
   2 H+ + 2 Reduced ferredoxin + Nitrate -> H2O + Nitrite + 2 Oxidized ferredoxin  (cytosol)
   Genes: IB49_01330
   Note: Included by getKEGGModelForOrganism (using HMMs)

Genes: IB49_01360, IB49_01330, IB49_01145, IB49_01150, IB49_01160